One subsystem of Path2Models BMID000000140837, a genome-scale metabolic model of Brucella abortus (strain S19): 25 reactions and 52 genes.
The model assigns no subsystems; reactions are grouped by the KEGG pathway of their KEGG reaction, so a group may be only a fragment of its pathway. Arrows are two-way because the pipeline did not curate directions.

1. 10-Formyltetrahydrofolate:L-methionyl-tRNA N-formyltransferase, EC 2.1.2.9
   (6S)-5,6,7,8-tetrahydrofolate + N-formylmethionyl-tRNA(fMet) <=> 10-formyltetrahydrofolate(2-) + Met-tRNA(Met)  (intracellular)
   Genes: BAbS19_II09220

2. L-Methionine:tRNAMet ligase (AMP-forming), EC 6.1.1.10
   H(+) + diphosphate(3-) + AMP + Met-tRNA(Met) <=> ATP + L-methionine zwitterion + tRNA(Met)  (intracellular)
   Genes: BAbS19_I09400 or MetaCyc_GHI6_934_MONOMER

3. L-Cysteine:tRNA(Cys) ligase (AMP-forming), EC 6.1.1.16
   H(+) + ATP + L-cysteine zwitterion + tRNA(Cys) <=> diphosphate(3-) + AMP + L-cysteinyl-tRNA(Cys)  (intracellular)
   Genes: BAbS19_I06530 or MetaCyc_GHI6_645_MONOMER

4. L-glutamate:tRNA(Glu) ligase (AMP-forming), EC 6.1.1.17, 6.1.1.24
   ATP + L-glutamate + tRNA(Glu) <=> diphosphate(3-) + AMP + L-glutamyl-tRNA(Glu)  (intracellular)
   Genes: BAbS19_I09600 or BAbS19_I10870 or MetaCyc_GHI6_954_MONOMER or MetaCyc_GHI6_1080_MONOMER

5. Glu-tRNA(Gln):L-glutamine amido-ligase(ADP-forming), EC 6.3.5.7
   H2O + ATP + L-glutamine zwitterion + L-glutamyl-tRNA(Glu) <=> 2 H(+) + ADP + L-glutamate + Gln-tRNA(Gln) + phosphate  (intracellular)
   Genes: BAbS19_I05590 or BAbS19_I08580 or BAbS19_II06030 or BAbS19_II06040 or MetaCyc_GHI6_2648_MONOMER or MetaCyc_GHI6_2649_MONOMER or MetaCyc_GHI6_851_MONOMER

6. L-Glutamine:tRNA(Gln) ligase (AMP-forming), EC 6.1.1.18
   H(+) + diphosphate(3-) + AMP + Gln-tRNA(Gln) <=> ATP + L-glutamine zwitterion + tRNA(Gln)  (intracellular)

7. Asp-tRNA(Asn):L-glutamine amido-ligase (ADP-forming), EC 6.3.5.6
   H2O + ATP + L-glutamine zwitterion + L-aspartyl-tRNA(Asn) <=> 2 H(+) + ADP + L-glutamate + Asn-tRNA(Asn) + phosphate  (intracellular)
   Genes: BAbS19_I05590 or BAbS19_I08580 or BAbS19_II06030 or BAbS19_II06040

8. L-Asparagine:tRNA(Asn) ligase (AMP-forming), EC 6.1.1.22
   H(+) + diphosphate(3-) + AMP + Asn-tRNA(Asn) <=> L-asparagine zwitterion + ATP + tRNA(Asn)  (intracellular)

9. L-Glutamate:tRNA(Gln) ligase (AMP-forming), EC 6.1.1.24
   H(+) + ATP + tRNA(Gln) + L-glutamate <=> diphosphate(3-) + AMP + L-glutamyl-tRNA(Glu)  (intracellular)
   Genes: MetaCyc_GHI6_1080_MONOMER

10. L-Isoleucine:tRNA(Ile) ligase (AMP-forming), EC 6.1.1.5
   H(+) + diphosphate(3-) + AMP + L-isoleucyl-tRNA(Ile) <=> L-isoleucine zwitterion + ATP + tRNA(Ile)  (intracellular)
   Genes: BAbS19_II01840 or MetaCyc_GHI6_2237_MONOMER

11. L-Histidine:tRNA(His) ligase (AMP-forming), EC 6.1.1.21
   H(+) + diphosphate(3-) + AMP + L-histidyl-tRNA(His) <=> L-histidine zwitterion + ATP + tRNA(His)  (intracellular)
   Genes: BAbS19_II01720 or MetaCyc_GHI6_2225_MONOMER

12. L-Phenylalanine:tRNA(Ala) ligase (AMP-forming), EC 6.1.1.20
   H(+) + diphosphate(3-) + AMP + L-phenylalanyl-tRNA(Phe) <=> ATP + tRNA(Phe) + L-phenylalanine  (intracellular)
   Genes: BAbS19_I19880 or BAbS19_I19890 or MetaCyc_GHI6_1997_MONOMER or MetaCyc_GHI6_1998_MONOMER

13. L-Arginine:tRNA(Arg) ligase (AMP-forming), EC 6.1.1.19
   2 H(+) + diphosphate(3-) + AMP + Arg-tRNA(Arg) <=> ATP + L-argininium(1+) + tRNA(Arg)  (intracellular)
   Genes: BAbS19_I08360 or MetaCyc_GHI6_828_MONOMER

14. glycine:tRNA(Gly) ligase (AMP-forming), EC 6.1.1.14
   H(+) + diphosphate(3-) + AMP + glycyl-tRNA(Gly) <=> glycine + ATP + tRNA(Gly)  (intracellular)
   Genes: BAbS19_I03960 or BAbS19_I03980 or MetaCyc_GHI6_390_MONOMER or MetaCyc_GHI6_391_MONOMER or MetaCyc_GHI6_392_MONOMER

15. L-Aspartate:tRNA(Asp) ligase (AMP-forming), EC 6.1.1.12, 6.1.1.23
   ATP + L-aspartate(1-) + tRNA(Asp) <=> diphosphate(3-) + AMP + L-aspartyl-tRNA(Asn)  (intracellular)
   Genes: BAbS19_I07240 or MetaCyc_GHI6_714_MONOMER

16. L-Serine:tRNA(Ser) ligase (AMP-forming), EC 6.1.1.11
   H(+) + diphosphate(3-) + AMP + L-seryl-tRNA(Ser) <=> ATP + L-serine + tRNA(Ser)  (intracellular)
   Genes: BAbS19_I08440 or MetaCyc_GHI6_836_MONOMER

17. L-serine:tRNASec ligase (AMP-forming), EC 6.1.1.11
   H(+) + ATP + L-serine + tRNA(Sec) <=> diphosphate(3-) + AMP + L-seryl-tRNA(Sec)  (intracellular)
   Genes: BAbS19_I08440 or MetaCyc_GHI6_836_MONOMER

18. L-Valine:tRNAVal ligase (AMP-forming), EC 6.1.1.9
   H(+) + diphosphate(3-) + AMP + L-valyl-tRNA(Val) <=> L-valine zwitterion + ATP + tRNA(Val)  (intracellular)
   Genes: BAbS19_I09020 or MetaCyc_GHI6_896_MONOMER

19. L-Alanine:tRNA(Ala) ligase (AMP-forming), EC 6.1.1.7
   H(+) + diphosphate(3-) + AMP + Ala-tRNA(Ala) <=> ATP + L-alanine zwitterion + tRNA(Ala)  (intracellular)
   Genes: BAbS19_I11390 or MetaCyc_GHI6_991_MONOMER or MetaCyc_GHI6_1131_MONOMER

20. L-Lysine:tRNALys ligase (AMP-forming), EC 6.1.1.6
   H(+) + ATP + L-lysinium(1+) + MNXM95609 <=> diphosphate(3-) + AMP + L-lysyl-tRNA(Lys)  (intracellular)
   Genes: BAbS19_II04220 or MetaCyc_GHI6_2466_MONOMER

21. L-Leucine:tRNA(Leu) ligase (AMP-forming), EC 6.1.1.4
   H(+) + diphosphate(3-) + AMP + Leu-tRNA(Leu) <=> L-leucine zwitterion + ATP + tRNA(Leu)  (intracellular)
   Genes: BAbS19_I16960 or MetaCyc_GHI6_1695_MONOMER

22. L-Threonine:tRNA(Thr) ligase (AMP-forming), EC 6.1.1.3
   H(+) + diphosphate(3-) + AMP + L-threonyl-tRNA(Thr) <=> L-threonine zwitterion + ATP + tRNA(Thr)  (intracellular)
   Genes: BAbS19_I10140 or MetaCyc_GHI6_1006_MONOMER

23. L-Tryptophan -tRNA(Trp) ligase (AMP-forming), EC 6.1.1.2
   H(+) + diphosphate(3-) + AMP + L-tryptophyl-tRNA(Trp) <=> ATP + tRNA(Trp) + L-tryptophan zwitterion  (intracellular)
   Genes: BAbS19_I01330 or MetaCyc_GHI6_132_MONOMER

24. L-Tyrosine:tRNA(Tyr) ligase (AMP-forming), EC 6.1.1.1
   H(+) + diphosphate(3-) + AMP + L-tyrosyl-tRNA(Tyr) <=> ATP + L-tyrosine zwitterion + tRNA(Tyr)  (intracellular)
   Genes: BAbS19_I08820 or MetaCyc_GHI6_875_MONOMER

25. L-proline:tRNA(Pro) ligase (AMP-forming), EC 6.1.1.15
   H(+) + diphosphate(3-) + AMP + L-prolyl-tRNA(Pro) <=> L-proline + ATP + tRNA(Pro)  (intracellular)
   Genes: BAbS19_I07840 or MetaCyc_GHI6_777_MONOMER

Subsystem: Aminoacyl-tRNA biosynthesis